SRR9222247.asm1 (Gibbons-Lab/2021_microbiome_course_data): Starch and sucrose metabolism
Organism: an organism or community that the file does not name
13 reactions and 14 genes.
The model file names no subsystems; reactions are grouped by the subsystem or pathway that their identifiers have in BiGG, VMH, KEGG or MetaCyc, so a group may be only a fragment of its pathway.

reaction | equation | compartment | EC | gene rule | PMID
6PHBG_2 | Cellobiose 6 phosphate C12H21O14P + H2O => D-Glucose 6-phosphate + D-Glucose + 2 H+ | cytosol | - | k79_103_28 or k79_46_72 or k79_56_105 | -
Maltose 6  phosphate glucosidase | H2O + Maltose 6'-phosphate <=> D-Glucose 6-phosphate + D-Glucose | cytosol | 3.2.1.122 | k79_103_28 or k79_56_105 | -
Beta-glucosidase | Cellobiose + H2O <=> 2 D-Glucose | cytosol | 3.2.1.21, 3.2.1.74 | k79_46_72 or k79_75_146 | -
Beta-glucoside kinase | ATP + Cellobiose + H2O => ADP + D-Glucose 6-phosphate + D-Glucose + H+ | cytosol | - | k79_46_12 | -
FFSD_2 | H2O + Sucrose 6-phosphate => Beta-D-fructose + D-Glucose 6-phosphate | cytosol | - | k79_75_110 | -
Glycogen synthase  ADPGlc   4 units | 4 ADPglucose => 4 ADP + Glycogen 4 units linear glucan + 4 H+ | cytosol | - | k79_64_25 | -
1 4 alpha glucan branching enzyme  glyg4n   bglyg4n | Glycogen 4 units linear glucan => Branching glycogen 4 units | cytosol | - | k79_48_20 | -
Glycogen debranching enzyme  bglyg4n   glyg4n | Branching glycogen 4 units => Glycogen 4 units linear glucan | cytosol | - | k79_99_66 | -
Isoamylase | Branching glycogen 4 units + H2O => Maltotetraose | cytosol | - | k79_99_66 | -
RXN-12960 | ATP + Maltose <=> ADP + H+ + Alpha-maltose 1-phosphate | cytosol | - | k79_47_3 | -
Maltosyltransferase  4 units specific | 2 Alpha-maltose 1-phosphate => Glycogen 4 units linear glucan + 2 Phosphate | cytosol | - | k79_34_24 | -
Alpha glucosidase | H2O + Maltose => 2 D-Glucose | cytosol | 3.2.1.20 | k79_42_63 or k79_60_27 | -
MNXR86162 | Maltose + Phosphate => H2O + Maltose 6'-phosphate | cytosol | - | k79_31_27 | -